Lactobacillus_reuteri_CF48_3A_ (opencobra/cobratoolbox): Pyruvate metabolism
Organism: Limosilactobacillus reuteri CF48-3A
11 reactions and 19 genes.

reaction | equation | compartment | EC | gene rule | PMID
acetaldehyde dehydrogenase (acetylating) | NAD+ + CoA + acetaldehyde <-> H+ + NADH + Acetyl-CoA | cytosol | 1.2.1.10 | 525341.3.peg.575 | -
Acetyl-CoA:carbon-dioxide ligase (ADP-forming) | Acetyl-CoA + Carboxybiotin-carboxyl-carrier protein -> Holocarboxylase (biotin covalent bound to Lys residue of apoC) + Malonyl-CoA | cytosol | - | 525341.3.peg.1438 and 525341.3.peg.1439 | -
phosphotransacetylase | phosphate + Acetyl-CoA <-> CoA + Acetyl phosphate | cytosol | 2.3.1.8 | 525341.3.peg.493 | -
acetate kinase | ATP + acetate <-> Acetyl phosphate + ADP | cytosol | 2.7.2.1, 2.7.2.15 | 525341.3.peg.1472 or 525341.3.peg.48 | -
alcohol dehydrogenase (glycerol) | H+ + NADH + D-Glyceraldehyde <-> NAD+ + Glycerol | cytosol | 1.1.1.21, 1.1.1.72 | 525341.3.peg.1712 or 525341.3.peg.575 or 525341.3.peg.689 | -
D-Lactate dehydrogenase irreversible | 2 Ferricytochrome c + (R)-lactate -> 2 H+ + pyruvate + 2 Ferrocytochrome C | cytosol | - | 525341.3.peg.1798 or 525341.3.peg.250 or 525341.3.peg.90 or 525341.3.peg.976 | -
L-Lactate dehydrogenase, reversible | 2 Ferricytochrome c + (S)-lactate <-> 2 H+ + pyruvate + 2 Ferrocytochrome C | cytosol | - | 525341.3.peg.1102 or 525341.3.peg.1617 or (525341.3.peg.387 and 525341.3.peg.652) or 525341.3.peg.683 or 525341.3.peg.783 or 525341.3.peg.948 | -
D-lactate dehydrogenase | NAD+ + (R)-lactate <-> H+ + NADH + pyruvate | cytosol | 1.1.1.28 | 525341.3.peg.1798 or 525341.3.peg.250 or 525341.3.peg.90 or 525341.3.peg.976 | -
D-lactate dehydrogenase | Ubiquinone-8 + (R)-lactate -> pyruvate + Ubiquinol-8 | cytosol | - | 525341.3.peg.1798 or 525341.3.peg.250 or 525341.3.peg.90 or 525341.3.peg.976 | -
L-Lactate dehydrogenase (ubiquinone) | Ubiquinone-8 + (S)-lactate -> pyruvate + Ubiquinol-8 | cytosol | 1.1.2.3 | 525341.3.peg.1102 or 525341.3.peg.1617 or (525341.3.peg.387 and 525341.3.peg.652) or 525341.3.peg.683 or 525341.3.peg.783 or 525341.3.peg.948 | -
L-Lactate dehydrogenase (menaquinone) | Menaquinone 8 + (S)-lactate -> pyruvate + Menaquinol 8 | cytosol | 1.1.2.3 | 525341.3.peg.1102 or 525341.3.peg.1617 or (525341.3.peg.387 and 525341.3.peg.652) or 525341.3.peg.683 or 525341.3.peg.783 or 525341.3.peg.948 | -

Genes: 525341.3.peg.575, 525341.3.peg.1438, 525341.3.peg.1439, 525341.3.peg.1472, 525341.3.peg.48, 525341.3.peg.1712, 525341.3.peg.689, 525341.3.peg.1798, 525341.3.peg.250, 525341.3.peg.90, 525341.3.peg.976, 525341.3.peg.1102, 525341.3.peg.1617, 525341.3.peg.387, 525341.3.peg.652, 525341.3.peg.683, 525341.3.peg.783, 525341.3.peg.948, 525341.3.peg.493